# Flagellar assembly - Chryseobacterium sp. JV274
KEGG pathway chrj02040
Organism: Chryseobacterium sp. JV274 (Prokaryotes > Bacteria > Bacteroidota > Chryseobacterium)
Projected from a reference pathway through KEGG orthologs, so not all of it need apply to this organism.
Class: Cellular Processes > Cell motility

[Genes]
  CHRYMOREF3P_0605: RNA polymerase sigma factor RpoD [K03086]
  CHRYMOREF3P_1930: RNA polymerase sigma-54 factor RpoN [K03092]
